# Cardiolipin Biosynthesis CL(a-15:0/i-15:0/16:0/23:0) (SMP0399993)

Organism: Homo sapiens
Category: Metabolite Pathway / Metabolic

## Description
Cardiolipin (CL) is an important component of the inner mitochondrial membrane where it constitutes about 20% of the total lipid composition. It is essential for the optimal function of numerous enzymes that are involved in mitochondrial energy metabolism (Wikipedia). Cardiolipin biosynthesis occurs mainly in the mitochondria, but there also exists an alternative synthesis route for CDP-diacylglycerol that takes place in the endoplasmic reticulum. This second route may supplement this pathway. All membrane-localized enzymes are coloured dark green in the image. First, dihydroxyacetone phosphate (or glycerone phosphate) from glycolysis is used by the cytosolic enzyme glycerol-3-phosphate dehydrogenase [NAD(+)] to synthesize sn-glycerol 3-phosphate. Second, the mitochondrial outer membrane enzyme glycerol-3-phosphate acyltransferase esterifies an acyl-group to the sn-1 position of sn-glycerol 3-phosphate to form 1-acyl-sn-glycerol 3-phosphate (lysophosphatidic acid or LPA). Third, the enzyme 1-acyl-sn-glycerol-3-phosphate acyltransferase converts LPA into phosphatidic acid (PA or 1,2-diacyl-sn-glycerol 3-phosphate) by esterifying an acyl-group to the sn-2 position of the glycerol backbone. PA is then transferred to the inner mitochondrial membrane to continue cardiolipin synthesis. Fourth, magnesium-dependent phosphatidate cytidylyltransferase catalyzes the conversion of PA into CDP-diacylglycerol. Fifth, CDP-diacylglycerol--glycerol-3-phosphate 3-phosphatidyltransferase synthesizes phosphatidylglycerophosphate (PGP). Sixth, phosphatidylglycerophosphatase and protein-tyrosine phosphatase dephosphorylates PGP to form phosphatidylglycerol (PG). Last, cardiolipin synthase catalyzes the synthesis of cardiolipin by transferring a phosphatidyl group from a second CDP-diacylglycerol to PG. It requires a divalent metal cation cofactor.

## Proteins
Glycerol-3-phosphate dehydrogenase [NAD(+)], cytoplasmic (GPD1, P21695); 1-Acyl-sn-glycerol-3-phosphate acyltransferase epsilon (AGPAT5, Q9NUQ2); Phosphatidate cytidylyltransferase 2 (CDS2, O95674); CDP-diacylglycerol--glycerol-3-phosphate 3-phosphatidyltransferase, mitochondrial (PGS1, Q32NB8); Phosphatidylglycerophosphatase and protein-tyrosine phosphatase 1 (PTPMT1, Q8WUK0); Cardiolipin synthase (CRLS1, Q9UJA2); Glycerol-3-phosphate acyltransferase

## Genes in the diagram
GPAM

## Metabolites
Anteisopentadecanoyl-CoA; CDP-DG(a-15:0/i-15:0); Coenzyme A; Cytidine monophosphate; Cytidine triphosphate; Dihydroxyacetone phosphate; Glycerol 3-phosphate; Hydrogen Ion; Isopentadecanoyl-CoA; NAD; NADH; PG(16:0/16:0); Phosphate; Pyrophosphate; Water

## Reactions among these elements
1. Dihydroxyacetone phosphate + NADH => Glycerol 3-phosphate + NAD; catalyst: Glycerol-3-phosphate dehydrogenase [NAD(+)], cytoplasmic (GPD1)

## References
PMID 16678169, PMID 21173190, PMID 22409430, PMID 18238778, PMID 16460752, PMID 24549054, PMID 7772607, PMID 14702039, PMID 17974005